acyl-CoA hydrolysis in Caenorhabditis elegans
Subsystem of mergedModel (LewisLabUCSD/celegans_reconciliation), a genome-scale metabolic model of Caenorhabditis elegans. It holds 4 reactions and 5 genes.

reaction | equation | compartment | EC | gene rule | PMID
R_FACOAE160_c: Palmitoyl-CoA hydrolase | H2O + Palmitoyl-CoA (n-C16:0CoA) ⇌ H+ + CoA + Hexadecanoate (n-C16:0) | cytosol | 3.1.2.2, 3.1.2.22 | (W03D8.8) or (K05B2.4) or (T05E7.1) or (ppt-1) | -
R_ACYLCOASYN_RXN_m: 2,3,4-saturated fatty acyl-CoA synthetase | ATP + CoA + fatty acid → Diphosphate + AMP + 2,3,4-saturated fatty acyl CoA | mitochondrion | - | acs-20 | -
R_THIOESTER_RXN_c: THIOESTER RXN c | H2O + 2,3,4-saturated fatty acyl CoA → CoA + fatty acid | cytosol | - | (W03D8.8) or (K05B2.4) or (T05E7.1) | -
R_ACYLCOASYN_RXN_c: 2,3,4-saturated fatty acyl-CoA synthetase | ATP + CoA + fatty acid → Diphosphate + AMP + 2,3,4-saturated fatty acyl CoA | cytosol | - | acs-20 | -

Genes: W03D8.8, K05B2.4, T05E7.1, ppt-1, acs-20